GCF_022693525.1 (pascalaldo/bigg_models_data): Transport, Outer Membrane
Organism: an organism or community that the file does not name
14 reactions.
The model file names no subsystems; reactions are grouped by the subsystem or pathway that their identifiers have in BiGG, VMH, KEGG or MetaCyc, so a group may be only a fragment of its pathway.

1. Co transport via diffusion (extracellular to periplasm)
   Carbon monoxide [extracellular space] <=> Carbon monoxide [periplasm]
   Genes: none (spontaneous)

Boundary reactions, extracellular space, both ways: (2R,4S)-2-methyl-2,3,3,4-tetrahydroxytetrahydrofuran; Beta alanylL alanine; Beta alanyl beta alanine; Beta alanylL glycine; Beta alanylL leucine; Beta Alaninamide; L-Carnosine; Deoxycytidine; Guanine.

Boundary reactions, periplasm, both ways: Flavin adenine dinucleotide oxidized; FMN C17H19N4O9P; 3 hydroxydecanoic acid; 3 Hydroxy 4Z decenic acid.